One subsystem of Lactobacillus helveticus DSM 20075 (Tjmoutinho/Lactobacillus), a genome-scale metabolic model of Lactobacillus helveticus DSM 20075 = CGMCC 1.1877: 6 reactions and 7 genes.
The model file names no subsystems; reactions are grouped by the subsystem or pathway that their identifiers have in BiGG, VMH, KEGG or MetaCyc, so a group may be only a fragment of its pathway.

1. D-xylose aldose-ketose-isomerase, EC 5.3.1.5
   Xylose ⇌ D-Lyxulose  (cytosol)
   Genes: 585520_._4_._peg_._730

2. UTP:alpha-D-glucose-1-phosphate uridylyltransferase, EC 2.7.7.9
   UTP + Glucose-1-phosphate ⇌ PPi + UDP-glucose  (cytosol)
   Genes: 585520_._4_._peg_._1174

3. L-ribulose-5-phosphate 3-epimerase, EC 5.-.-.-, 5.1.3.1, 5.1.3.22
   L-ribulose-5-phosphate ⇌ L-Xylulose 5-phosphate  (cytosol)
   Genes: 585520_._4_._peg_._1719 or 585520_._4_._peg_._1720

4. L-Arabitol:NADP+ 1-oxidoreductase, EC 1.1.1.21
   NADP + L-Lyxitol ⇌ NADPH + H+ + L-Arabinose  (cytosol)
   Genes: 585520_._4_._peg_._133

5. L-Arabinose aldose-ketose-isomerase, EC 5.3.1.4
   L-Arabinose ⇌ L-Ribulose  (cytosol)
   Genes: 585520_._4_._peg_._725

6. L-xylulose 1-phosphate glycolaldehyde-lyase (glycerone-phosphate-forming), EC 4.1.2.19
   L-Xylulose 1-phosphate ⇌ Glycerone-phosphate + Glycolaldehyde  (cytosol)
   Genes: 585520_._4_._peg_._1193

Subsystem: Pentose and glucuronate interconversions